A KEGG organism pathway
Organism: Bison bison bison (American bison) (Eukaryotes > Animals > Mammals > Artiodactyla) (part 1 of 2)
Projected from a reference pathway through KEGG orthologs, so not all of it need apply to this organism.

Reaction sequence 1:
(1) Acetyl-[acyl-carrier protein] + Malonyl-[acyl-carrier protein] => Acetoacetyl-[acp]. Acetyl-[acyl-carrier protein] + Malonyl-[acyl-carrier protein] <=> Acetoacetyl-[acp] + CO2 + Acyl-carrier protein (R04355, EC 2.3.1.179, 2.3.1.85). Catalysed by fatty acid synthase, animal type: FASN (105000597); 3-oxoacyl-[acyl-carrier-protein] synthase II: OXSM (104993242).
(2) Acetoacetyl-[acp] => (3R)-3-Hydroxybutanoyl-[acyl-carrier protein]. (3R)-3-Hydroxybutanoyl-[acyl-carrier protein] + NADP+ <=> Acetoacetyl-[acp] + NADPH + H+ (R04533, EC 2.3.1.85, 1.1.1.-). Catalysed by fatty acid synthase, animal type: FASN; carbonyl reductase 4 / 3-oxoacyl-[acyl-carrier protein] reductase beta subunit: CBR4 (104997851).
(3) (3R)-3-Hydroxybutanoyl-[acyl-carrier protein] => But-2-enoyl-[acyl-carrier protein]. (3R)-3-Hydroxybutanoyl-[acyl-carrier protein] <=> But-2-enoyl-[acyl-carrier protein] + H2O (R04428, EC 2.3.1.85). Catalysed by fatty acid synthase, animal type: FASN.
(4) But-2-enoyl-[acyl-carrier protein] => Butyryl-[acp]. Butyryl-[acp] + NADP+ <=> But-2-enoyl-[acyl-carrier protein] + NADPH + H+ (R04430, EC 2.3.1.85, 1.3.1.-). Catalysed by fatty acid synthase, animal type: FASN; mitochondrial enoyl-[acyl-carrier protein] reductase / trans-2-enoyl-CoA reductase: MECR (104981208).
(5) Butyryl-[acp] + Malonyl-[acyl-carrier protein] => 3-Oxohexanoyl-[acp]. Butyryl-[acp] + Malonyl-[acyl-carrier protein] <=> 3-Oxohexanoyl-[acp] + CO2 + Acyl-carrier protein (R04952, EC 2.3.1.179, 2.3.1.85). Catalysed by fatty acid synthase, animal type: FASN; 3-oxoacyl-[acyl-carrier-protein] synthase II: OXSM.
(6) 3-Oxohexanoyl-[acp] => (3R)-3-Hydroxyhexanoyl-[acyl-carrier protein]. (3R)-3-Hydroxyhexanoyl-[acyl-carrier protein] + NADP+ <=> 3-Oxohexanoyl-[acp] + NADPH + H+ (R04953, EC 2.3.1.85, 1.1.1.-). Catalysed by fatty acid synthase, animal type: FASN; carbonyl reductase 4 / 3-oxoacyl-[acyl-carrier protein] reductase beta subunit: CBR4.
(7) (3R)-3-Hydroxyhexanoyl-[acyl-carrier protein] => trans-Hex-2-enoyl-[acp]. (3R)-3-Hydroxyhexanoyl-[acyl-carrier protein] <=> trans-Hex-2-enoyl-[acp] + H2O (R04954, EC 2.3.1.85). Catalysed by fatty acid synthase, animal type: FASN.
(8) trans-Hex-2-enoyl-[acp] => Hexanoyl-[acp]. Hexanoyl-[acp] + NADP+ <=> trans-Hex-2-enoyl-[acp] + NADPH + H+ (R04956, EC 2.3.1.85, 1.3.1.-). Catalysed by fatty acid synthase, animal type: FASN; mitochondrial enoyl-[acyl-carrier protein] reductase / trans-2-enoyl-CoA reductase: MECR.
(9) Hexanoyl-[acp] + Malonyl-[acyl-carrier protein] => 3-Oxooctanoyl-[acp]. Hexanoyl-[acp] + Malonyl-[acyl-carrier protein] <=> 3-Oxooctanoyl-[acp] + CO2 + Acyl-carrier protein (R04957, EC 2.3.1.179, 2.3.1.85). Catalysed by fatty acid synthase, animal type: FASN; 3-oxoacyl-[acyl-carrier-protein] synthase II: OXSM.
(10) 3-Oxooctanoyl-[acp] => (3R)-3-Hydroxyoctanoyl-[acyl-carrier protein]. (3R)-3-Hydroxyoctanoyl-[acyl-carrier protein] + NADP+ <=> 3-Oxooctanoyl-[acp] + NADPH + H+ (R04536, EC 2.3.1.85, 1.1.1.-). Catalysed by fatty acid synthase, animal type: FASN; carbonyl reductase 4 / 3-oxoacyl-[acyl-carrier protein] reductase beta subunit: CBR4.
(11) (3R)-3-Hydroxyoctanoyl-[acyl-carrier protein] => trans-Oct-2-enoyl-[acp]. (3R)-3-Hydroxyoctanoyl-[acyl-carrier protein] <=> trans-Oct-2-enoyl-[acp] + H2O (R04537, EC 2.3.1.85). Catalysed by fatty acid synthase, animal type: FASN.
(12) trans-Oct-2-enoyl-[acp] => Octanoyl-[acp]. Octanoyl-[acp] + NADP+ <=> trans-Oct-2-enoyl-[acp] + NADPH + H+ (R04959, EC 2.3.1.85, 1.3.1.-). Catalysed by fatty acid synthase, animal type: FASN; mitochondrial enoyl-[acyl-carrier protein] reductase / trans-2-enoyl-CoA reductase: MECR.
(13) Octanoyl-[acp] + Malonyl-[acyl-carrier protein] => 3-Oxodecanoyl-[acp]. Octanoyl-[acp] + Malonyl-[acyl-carrier protein] <=> 3-Oxodecanoyl-[acp] + CO2 + Acyl-carrier protein (R04960, EC 2.3.1.179, 2.3.1.85). Catalysed by fatty acid synthase, animal type: FASN; 3-oxoacyl-[acyl-carrier-protein] synthase II: OXSM.
(14) 3-Oxodecanoyl-[acp] => (3R)-3-Hydroxydecanoyl-[acyl-carrier protein]. (3R)-3-Hydroxydecanoyl-[acyl-carrier protein] + NADP+ <=> 3-Oxodecanoyl-[acp] + NADPH (R04534, EC 2.3.1.85, 1.1.1.-). Catalysed by fatty acid synthase, animal type: FASN; carbonyl reductase 4 / 3-oxoacyl-[acyl-carrier protein] reductase beta subunit: CBR4.
(15) (3R)-3-Hydroxydecanoyl-[acyl-carrier protein] => trans-Dec-2-enoyl-[acp]. (3R)-3-Hydroxydecanoyl-[acyl-carrier protein] <=> trans-Dec-2-enoyl-[acp] + H2O (R04535, EC 2.3.1.85). Catalysed by fatty acid synthase, animal type: FASN.
(16) trans-Dec-2-enoyl-[acp] => Decanoyl-[acp]. Decanoyl-[acp] + NADP+ <=> trans-Dec-2-enoyl-[acp] + NADPH + H+ (R04962, EC 2.3.1.85, 1.3.1.-). Catalysed by fatty acid synthase, animal type: FASN; mitochondrial enoyl-[acyl-carrier protein] reductase / trans-2-enoyl-CoA reductase: MECR.
(17) Decanoyl-[acp] + Malonyl-[acyl-carrier protein] => 3-Oxododecanoyl-[acp]. Decanoyl-[acp] + Malonyl-[acyl-carrier protein] <=> 3-Oxododecanoyl-[acp] + CO2 + Acyl-carrier protein (R04963, EC 2.3.1.179, 2.3.1.85). Catalysed by fatty acid synthase, animal type: FASN; 3-oxoacyl-[acyl-carrier-protein] synthase II: OXSM.
(18) 3-Oxododecanoyl-[acp] => (3R)-3-Hydroxydodecanoyl-[acyl-carrier protein]. (3R)-3-Hydroxydodecanoyl-[acyl-carrier protein] + NADP+ <=> 3-Oxododecanoyl-[acp] + NADPH + H+ (R04964, EC 2.3.1.85, 1.1.1.-). Catalysed by fatty acid synthase, animal type: FASN; carbonyl reductase 4 / 3-oxoacyl-[acyl-carrier protein] reductase beta subunit: CBR4.
(19) (3R)-3-Hydroxydodecanoyl-[acyl-carrier protein] => trans-Dodec-2-enoyl-[acp]. (3R)-3-Hydroxydodecanoyl-[acyl-carrier protein] <=> trans-Dodec-2-enoyl-[acp] + H2O (R04965, EC 2.3.1.85). Catalysed by fatty acid synthase, animal type: FASN.
(20) trans-Dodec-2-enoyl-[acp] => Dodecanoyl-[acyl-carrier protein]. Dodecanoyl-[acyl-carrier protein] + NADP+ <=> trans-Dodec-2-enoyl-[acp] + NADPH + H+ (R04725, EC 2.3.1.85, 1.3.1.-). Catalysed by fatty acid synthase, animal type: FASN; mitochondrial enoyl-[acyl-carrier protein] reductase / trans-2-enoyl-CoA reductase: MECR.
(21) Dodecanoyl-[acyl-carrier protein] + Malonyl-[acyl-carrier protein] => 3-Oxotetradecanoyl-[acp]. Dodecanoyl-[acyl-carrier protein] + Malonyl-[acyl-carrier protein] <=> 3-Oxotetradecanoyl-[acp] + CO2 + Acyl-carrier protein (R04726, EC 2.3.1.179, 2.3.1.85). Catalysed by fatty acid synthase, animal type: FASN; 3-oxoacyl-[acyl-carrier-protein] synthase II: OXSM.
(22) 3-Oxotetradecanoyl-[acp] => (3R)-3-Hydroxytetradecanoyl-[acyl-carrier protein]. (3R)-3-Hydroxytetradecanoyl-[acyl-carrier protein] + NADP+ <=> 3-Oxotetradecanoyl-[acp] + NADPH + H+ (R04566, EC 2.3.1.85, 1.1.1.-). Catalysed by fatty acid synthase, animal type: FASN; carbonyl reductase 4 / 3-oxoacyl-[acyl-carrier protein] reductase beta subunit: CBR4.
(23) (3R)-3-Hydroxytetradecanoyl-[acyl-carrier protein] => trans-Tetradec-2-enoyl-[acp]. (3R)-3-Hydroxytetradecanoyl-[acyl-carrier protein] <=> trans-Tetradec-2-enoyl-[acp] + H2O (R04568, EC 2.3.1.85). Catalysed by fatty acid synthase, animal type: FASN.
(24) trans-Tetradec-2-enoyl-[acp] => Tetradecanoyl-[acp]. Tetradecanoyl-[acp] + NADP+ <=> trans-Tetradec-2-enoyl-[acp] + NADPH + H+ (R04967, EC 2.3.1.85, 1.3.1.-). Catalysed by fatty acid synthase, animal type: FASN; mitochondrial enoyl-[acyl-carrier protein] reductase / trans-2-enoyl-CoA reductase: MECR.
(25) Tetradecanoyl-[acp] + Malonyl-[acyl-carrier protein] => 3-Oxohexadecanoyl-[acp]. Tetradecanoyl-[acp] + Malonyl-[acyl-carrier protein] <=> 3-Oxohexadecanoyl-[acp] + CO2 + Acyl-carrier protein (R04968, EC 2.3.1.179, 2.3.1.85). Catalysed by fatty acid synthase, animal type: FASN; 3-oxoacyl-[acyl-carrier-protein] synthase II: OXSM.
(26) 3-Oxohexadecanoyl-[acp] => (3R)-3-Hydroxypalmitoyl-[acyl-carrier protein]. (3R)-3-Hydroxypalmitoyl-[acyl-carrier protein] + NADP+ <=> 3-Oxohexadecanoyl-[acp] + NADPH + H+ (R04543, EC 2.3.1.85, 1.1.1.-). Catalysed by fatty acid synthase, animal type: FASN; carbonyl reductase 4 / 3-oxoacyl-[acyl-carrier protein] reductase beta subunit: CBR4.
(27) (3R)-3-Hydroxypalmitoyl-[acyl-carrier protein] => trans-Hexadec-2-enoyl-[acp]. (3R)-3-Hydroxypalmitoyl-[acyl-carrier protein] <=> trans-Hexadec-2-enoyl-[acp] + H2O (R04544, EC 2.3.1.85). Catalysed by fatty acid synthase, animal type: FASN.
(28) trans-Hexadec-2-enoyl-[acp] => Hexadecanoyl-[acp]. Hexadecanoyl-[acp] + NADP+ <=> trans-Hexadec-2-enoyl-[acp] + NADPH + H+ (R04970, EC 2.3.1.85, 1.3.1.-). Catalysed by fatty acid synthase, animal type: FASN; mitochondrial enoyl-[acyl-carrier protein] reductase / trans-2-enoyl-CoA reductase: MECR.

Reaction sequence 2:
(1) Palmitoyl-CoA => trans-Hexadec-2-enoyl-CoA. Palmitoyl-CoA + FAD <=> trans-Hexadec-2-enoyl-CoA + FADH2 (R01279, EC 1.3.3.6, 1.3.8.8, 1.3.8.9). Catalysed by acyl-CoA oxidase: ACOX3 (104985230), ACOX1 (105000361); long-chain-acyl-CoA dehydrogenase: ACADL (105003724); very long chain acyl-CoA dehydrogenase: ACADVL (104993930).
(2) trans-Hexadec-2-enoyl-CoA <=> (S)-3-Hydroxyhexadecanoyl-CoA. (S)-3-Hydroxyhexadecanoyl-CoA <=> trans-Hexadec-2-enoyl-CoA + H2O (R04738, EC 4.2.1.17). Catalysed by enoyl-CoA hydratase: ECHS1 (105001339); enoyl-CoA hydratase / 3-hydroxyacyl-CoA dehydrogenase / 3,2-trans-enoyl-CoA isomerase: EHHADH (104998607); enoyl-CoA hydratase / long-chain 3-hydroxyacyl-CoA dehydrogenase: HADHA (104989051).
(3) (S)-3-Hydroxyhexadecanoyl-CoA <=> 3-Oxopalmitoyl-CoA. (S)-3-Hydroxyhexadecanoyl-CoA + NAD+ <=> 3-Oxopalmitoyl-CoA + NADH + H+ (R04737, EC 1.1.1.211, 1.1.1.35). Catalysed by 3-hydroxyacyl-CoA dehydrogenase: 104994372, HADH (105002091); enoyl-CoA hydratase / 3-hydroxyacyl-CoA dehydrogenase / 3,2-trans-enoyl-CoA isomerase: EHHADH; enoyl-CoA hydratase / long-chain 3-hydroxyacyl-CoA dehydrogenase: HADHA.
(4) 3-Oxopalmitoyl-CoA <=> Tetradecanoyl-CoA + Acetyl-CoA. Tetradecanoyl-CoA + Acetyl-CoA <=> CoA + 3-Oxopalmitoyl-CoA (R03991, EC 2.3.1.16). Catalysed by acetyl-CoA acyltransferase 2: ACAA2 (104995804); acetyl-CoA acyltransferase: HADHB (104989052); acetyl-CoA acyltransferase 1: ACAA1 (104985369).
(5) Tetradecanoyl-CoA => trans-Tetradec-2-enoyl-CoA. Tetradecanoyl-CoA + FAD <=> trans-Tetradec-2-enoyl-CoA + FADH2 (R03990, EC 1.3.3.6, 1.3.8.8, 1.3.8.9). Catalysed by acyl-CoA oxidase: ACOX3, ACOX1; long-chain-acyl-CoA dehydrogenase: ACADL; very long chain acyl-CoA dehydrogenase: ACADVL.
(6) trans-Tetradec-2-enoyl-CoA <=> (S)-3-Hydroxytetradecanoyl-CoA. (S)-3-Hydroxytetradecanoyl-CoA <=> trans-Tetradec-2-enoyl-CoA + H2O (R04740, EC 4.2.1.17). Catalysed by enoyl-CoA hydratase: ECHS1; enoyl-CoA hydratase / 3-hydroxyacyl-CoA dehydrogenase / 3,2-trans-enoyl-CoA isomerase: EHHADH; enoyl-CoA hydratase / long-chain 3-hydroxyacyl-CoA dehydrogenase: HADHA.
(7) (S)-3-Hydroxytetradecanoyl-CoA <=> 3-Oxotetradecanoyl-CoA. (S)-3-Hydroxytetradecanoyl-CoA + NAD+ <=> 3-Oxotetradecanoyl-CoA + NADH (R04739, EC 1.1.1.211, 1.1.1.35). Catalysed by 3-hydroxyacyl-CoA dehydrogenase: 104994372, HADH; enoyl-CoA hydratase / 3-hydroxyacyl-CoA dehydrogenase / 3,2-trans-enoyl-CoA isomerase: EHHADH; enoyl-CoA hydratase / long-chain 3-hydroxyacyl-CoA dehydrogenase: HADHA.
(8) 3-Oxotetradecanoyl-CoA <=> Lauroyl-CoA + Acetyl-CoA. Lauroyl-CoA + Acetyl-CoA <=> CoA + 3-Oxotetradecanoyl-CoA (R03858, EC 2.3.1.16). Catalysed by acetyl-CoA acyltransferase 2: ACAA2; acetyl-CoA acyltransferase: HADHB; acetyl-CoA acyltransferase 1: ACAA1.
(9) Lauroyl-CoA => 2-trans-Dodecenoyl-CoA. Lauroyl-CoA + FAD <=> 2-trans-Dodecenoyl-CoA + FADH2 (R03857, EC 1.3.3.6, 1.3.8.8). Catalysed by acyl-CoA oxidase: ACOX3, ACOX1; long-chain-acyl-CoA dehydrogenase: ACADL.
(10) 2-trans-Dodecenoyl-CoA <=> (S)-3-Hydroxydodecanoyl-CoA. (S)-3-Hydroxydodecanoyl-CoA <=> 2-trans-Dodecenoyl-CoA + H2O (R04170, EC 4.2.1.17). Catalysed by enoyl-CoA hydratase: ECHS1; enoyl-CoA hydratase / 3-hydroxyacyl-CoA dehydrogenase / 3,2-trans-enoyl-CoA isomerase: EHHADH; enoyl-CoA hydratase / long-chain 3-hydroxyacyl-CoA dehydrogenase: HADHA.
(11) (S)-3-Hydroxydodecanoyl-CoA <=> 3-Oxododecanoyl-CoA. (S)-3-Hydroxydodecanoyl-CoA + NAD+ <=> 3-Oxododecanoyl-CoA + NADH + H+ (R04741, EC 1.1.1.211, 1.1.1.35). Catalysed by 3-hydroxyacyl-CoA dehydrogenase: 104994372, HADH; enoyl-CoA hydratase / 3-hydroxyacyl-CoA dehydrogenase / 3,2-trans-enoyl-CoA isomerase: EHHADH; enoyl-CoA hydratase / long-chain 3-hydroxyacyl-CoA dehydrogenase: HADHA.
(12) 3-Oxododecanoyl-CoA <=> Decanoyl-CoA + Acetyl-CoA. Decanoyl-CoA + Acetyl-CoA <=> CoA + 3-Oxododecanoyl-CoA (R04742, EC 2.3.1.16). Catalysed by acetyl-CoA acyltransferase 2: ACAA2; acetyl-CoA acyltransferase: HADHB; acetyl-CoA acyltransferase 1: ACAA1.
(13) Decanoyl-CoA => trans-Dec-2-enoyl-CoA. Decanoyl-CoA + FAD <=> trans-Dec-2-enoyl-CoA + FADH2 (R04754, EC 1.3.3.6, 1.3.8.8). Catalysed by acyl-CoA oxidase: ACOX3, ACOX1; long-chain-acyl-CoA dehydrogenase: ACADL.
(14) trans-Dec-2-enoyl-CoA <=> (S)-Hydroxydecanoyl-CoA. (S)-Hydroxydecanoyl-CoA <=> trans-Dec-2-enoyl-CoA + H2O (R04744, EC 4.2.1.17). Catalysed by enoyl-CoA hydratase: ECHS1; enoyl-CoA hydratase / 3-hydroxyacyl-CoA dehydrogenase / 3,2-trans-enoyl-CoA isomerase: EHHADH; enoyl-CoA hydratase / long-chain 3-hydroxyacyl-CoA dehydrogenase: HADHA.
(15) (S)-Hydroxydecanoyl-CoA <=> 3-Oxodecanoyl-CoA. (S)-Hydroxydecanoyl-CoA + NAD+ <=> 3-Oxodecanoyl-CoA + NADH + H+ (R04743, EC 1.1.1.211, 1.1.1.35). Catalysed by 3-hydroxyacyl-CoA dehydrogenase: 104994372, HADH; enoyl-CoA hydratase / 3-hydroxyacyl-CoA dehydrogenase / 3,2-trans-enoyl-CoA isomerase: EHHADH; enoyl-CoA hydratase / long-chain 3-hydroxyacyl-CoA dehydrogenase: HADHA.
(16) 3-Oxodecanoyl-CoA <=> Octanoyl-CoA + Acetyl-CoA. Octanoyl-CoA + Acetyl-CoA <=> CoA + 3-Oxodecanoyl-CoA (R03778, EC 2.3.1.16). Catalysed by acetyl-CoA acyltransferase 2: ACAA2; acetyl-CoA acyltransferase: HADHB; acetyl-CoA acyltransferase 1: ACAA1.
(17) Octanoyl-CoA => trans-Oct-2-enoyl-CoA. Octanoyl-CoA + FAD <=> trans-Oct-2-enoyl-CoA + FADH2 (R03777, EC 1.3.3.6, 1.3.8.8). Catalysed by acyl-CoA oxidase: ACOX3, ACOX1; long-chain-acyl-CoA dehydrogenase: ACADL.
(18) trans-Oct-2-enoyl-CoA <=> (S)-3-Hydroxyoctanoyl-CoA. (S)-3-Hydroxyoctanoyl-CoA <=> trans-Oct-2-enoyl-CoA + H2O (R04746, EC 4.2.1.17). Catalysed by enoyl-CoA hydratase: ECHS1; enoyl-CoA hydratase / 3-hydroxyacyl-CoA dehydrogenase / 3,2-trans-enoyl-CoA isomerase: EHHADH; enoyl-CoA hydratase / long-chain 3-hydroxyacyl-CoA dehydrogenase: HADHA.
(19) (S)-3-Hydroxyoctanoyl-CoA <=> 3-Oxooctanoyl-CoA. (S)-3-Hydroxyoctanoyl-CoA + NAD+ <=> 3-Oxooctanoyl-CoA + NADH + H+ (R04745, EC 1.1.1.211, 1.1.1.35). Catalysed by 3-hydroxyacyl-CoA dehydrogenase: 104994372, HADH; enoyl-CoA hydratase / 3-hydroxyacyl-CoA dehydrogenase / 3,2-trans-enoyl-CoA isomerase: EHHADH; enoyl-CoA hydratase / long-chain 3-hydroxyacyl-CoA dehydrogenase: HADHA.
(20) 3-Oxooctanoyl-CoA <=> Hexanoyl-CoA + Acetyl-CoA. Hexanoyl-CoA + Acetyl-CoA <=> CoA + 3-Oxooctanoyl-CoA (R04747, EC 2.3.1.16). Catalysed by acetyl-CoA acyltransferase 2: ACAA2; acetyl-CoA acyltransferase: HADHB; acetyl-CoA acyltransferase 1: ACAA1.
(21) Hexanoyl-CoA => trans-Hex-2-enoyl-CoA. Hexanoyl-CoA + FAD <=> trans-Hex-2-enoyl-CoA + FADH2 (R04751, EC 1.3.3.6, 1.3.8.1, 1.3.8.5, 1.3.8.8). Catalysed by acyl-CoA oxidase: ACOX3, ACOX1; butyryl-CoA dehydrogenase: ACADS (104980065); long-chain-acyl-CoA dehydrogenase: ACADL; short-chain 2-methylacyl-CoA dehydrogenase: ACADSB (105002538).
(22) trans-Hex-2-enoyl-CoA <=> (S)-Hydroxyhexanoyl-CoA. (S)-Hydroxyhexanoyl-CoA <=> trans-Hex-2-enoyl-CoA + H2O (R04749, EC 4.2.1.17). Catalysed by enoyl-CoA hydratase: ECHS1; enoyl-CoA hydratase / 3-hydroxyacyl-CoA dehydrogenase / 3,2-trans-enoyl-CoA isomerase: EHHADH; enoyl-CoA hydratase / long-chain 3-hydroxyacyl-CoA dehydrogenase: HADHA.
(23) (S)-Hydroxyhexanoyl-CoA <=> 3-Oxohexanoyl-CoA. (S)-Hydroxyhexanoyl-CoA + NAD+ <=> 3-Oxohexanoyl-CoA + NADH + H+ (R04748, EC 1.1.1.211, 1.1.1.35). Catalysed by 3-hydroxyacyl-CoA dehydrogenase: 104994372, HADH; enoyl-CoA hydratase / 3-hydroxyacyl-CoA dehydrogenase / 3,2-trans-enoyl-CoA isomerase: EHHADH; enoyl-CoA hydratase / long-chain 3-hydroxyacyl-CoA dehydrogenase: HADHA.
(24) 3-Oxohexanoyl-CoA <=> Butanoyl-CoA + Acetyl-CoA. Acetyl-CoA + Butanoyl-CoA <=> CoA + 3-Oxohexanoyl-CoA (R01177, EC 2.3.1.16, 2.3.1.9). Catalysed by acetyl-CoA C-acetyltransferase: ACAT2 (104989285), ACAT1 (105005009); acetyl-CoA acyltransferase 2: ACAA2; acetyl-CoA acyltransferase: HADHB; acetyl-CoA acyltransferase 1: ACAA1.
(25) Butanoyl-CoA <=> Crotonoyl-CoA. Butanoyl-CoA + FAD <=> FADH2 + Crotonoyl-CoA (R01175, EC 1.3.3.6, 1.3.8.1). Catalysed by acyl-CoA oxidase: ACOX3, ACOX1; butyryl-CoA dehydrogenase: ACADS; short-chain 2-methylacyl-CoA dehydrogenase: ACADSB.

Name of this pathway: Fatty acid metabolism - Bison bison bison (American bison)
KEGG pathway bbis01212
Class: Pathway map
